One subsystem of AGORA2 Acinetobacter baumannii ZWS1219, a genome-scale metabolic model of Acinetobacter baumannii ZWS1219, version 2.01: 24 reactions and 21 genes.

- chorismate + L-glutamine -> 4-amino-4-deoxychorismate + L-glutamate in the cytosol. 4-amino-4-deoxychorismate synthase (EC 2.6.1.85), encoded by 1224141.3.2535_21.peg or 1224141.3.692_22.peg. MetaNetX MNXR30623.
- 4-amino-4-deoxychorismate -> 4-Aminobenzoate + H+ + Pyruvate in the cytosol. 4-aminobenzoate synthase (EC 4.1.3.38), encoded by 1224141.3.2714.peg. MetaNetX MNXR467.
- 2-Amino-4-hydroxy-6-hydroxymethyl-7,8-dihydropteridine + 4-Aminobenzoate -> Dihydropteroate + H2O in the cytosol. dihydropteroate synthase (EC 2.5.1.15), encoded by B837_RS33330. MetaNetX MNXR1587.
- ATP + Dihydropteroate + L-glutamate -> ADP + 7,8-Dihydrofolate + H+ + phosphate in the cytosol. dihydrofolate synthase (EC 6.3.2.12), encoded by 1224141.3.3021_11_19.peg. MetaNetX MNXR32670.
- 7,8-Dihydrofolate + NADP+ <-> Folate + NADPH in the cytosol. dihydrofolate reductase (EC 1.5.1.3), encoded by B837_RS21910. MetaNetX MNXR2269.
- 7,8-Dihydrofolate + H+ + NADPH <-> NADP+ + 5,6,7,8-Tetrahydrofolate in the cytosol. Dihydrofolate Reductase (EC 1.5.1.3), encoded by 1224141.3.2062_12.peg or 1224141.3.522_12.peg. Rhea 15012; KEGG R00939; MetaNetX MNXR97401.
- ATP + L-glutamate + 5,6,7,8-Tetrahydrofolate -> ADP + H+ + phosphate + Tetrahydrofolyl-[Glu](2) in the cytosol. TetrahydrofolateL-glutamate gamma-ligase (ADP-forming) (EC 6.3.2.17), encoded by 1224141.3.3021_11_19.peg. MetaNetX MNXR82872.
- 2-Amino-4-hydroxy-6-hydroxymethyl-7,8-dihydropteridine diphosphate + 4-Aminobenzoate -> Dihydropteroate + Diphosphate in the cytosol. dihydropteroate synthase (EC 2.5.1.15), encoded by 1224141.3.2832.peg. MetaNetX MNXR69004.
- 10-Formyltetrahydrofolate + ATP + 4 L-glutamate -> 10-formyltetrahydrofolate-[Glu](5) + ADP + 3 H2O + H+ + phosphate in the cytosol. Folylpolyglutamate Synthetase (10Fthf) (EC 6.3.2.17), encoded by B837_RS34265 and B837_RS34265. MetaNetX MNXR81305.
- 7,8-dihydroneopterin 3-triphosphate(4-) + 3 H2O -> Dihydroneopterin + 2 H+ + 3 phosphate in the cytosol. alkaline phosphatase (Dihydroneopterin) (EC 3.1.3.1), encoded by B837_RS21945. MetaNetX MNXR603.
- Dihydroneopterin -> 2-Amino-4-hydroxy-6-hydroxymethyl-7,8-dihydropteridine + glycolaldehyde in the cytosol. dihydroneopterin aldolase (EC 4.1.2.25), encoded by 1224141.3.2363_7.peg. MetaNetX MNXR1567.
- 2-Amino-4-hydroxy-6-hydroxymethyl-7,8-dihydropteridine + ATP -> 2-Amino-4-hydroxy-6-hydroxymethyl-7,8-dihydropteridine diphosphate + AMP + H+ in the cytosol. 2-amino-4-hydroxy-6-hydroxymethyldihydropteridine diphosphokinase (EC 2.7.6.3), encoded by 1224141.3.2362.peg or 1224141.3.644.peg. MetaNetX MNXR55638.
- meso-2,6-Diaminoheptanedioate + H2O + NADP+ <-> H+ + L-2-Amino-6-oxopimelate + NADPH + Ammonium in the cytosol. Meso-diaminopimelate D-dehydrogenase (EC 1.4.1.16), encoded by 1224141.3.2785.peg. MetaNetX MNXR93769.
- 7,8-dihydroneopterin 3-triphosphate(4-) + H2O -> Dihydroneopterin monophosphate + H+ + Diphosphate in the cytosol. Dihydroneopterin triphosphate pyrophosphatase (EC 3.6.1.-), no gene assigned. MetaNetX MNXR1717.
- Dihydroneopterin monophosphate + H2O -> Dihydroneopterin + phosphate in the cytosol. Dihydroneopterin monophosphate dephosphorylase (EC 3.6.1.-), no gene assigned. MetaNetX MNXR1716.
- 5-formyltetrahydrofolate(2-) + ATP -> ADP + 5,10-Methenyltetrahydrofolate + phosphate in the cytosol. 5-Formethyltetrahydrofolate Cyclo-Ligase (EC 6.3.3.2), encoded by B837_RS25135. Rhea 10491; KEGG R02301; MetaNetX MNXR99668.
- H2O + 5,10-Methenyltetrahydrofolate <-> 10-Formyltetrahydrofolate + H+ in the cytosol. Methenyltetrahydrofolate Cyclohydrolase (EC 3.5.4.9), encoded by B837_RS33295 and B837_RS33295. Rhea 23703; KEGG R01655; MetaNetX MNXR101748.
- 10-Formyltetrahydrofolate + H2O -> Formate + H+ + 5,6,7,8-Tetrahydrofolate in the cytosol. formyltetrahydrofolate deformylase (EC 3.5.1.10), encoded by B837_RS21880. MetaNetX MNXR2317.
- 5,10-Methylenetetrahydrofolate + NADP+ <-> 5,10-Methenyltetrahydrofolate + NADPH in the cytosol. Methylenetetrahydrofolate Dehydrogenase (NADP) (EC 1.5.1.5), encoded by B837_RS33295 and B837_RS33295. Rhea 22815; KEGG R01220; MetaNetX MNXR101749.
- 5-Methyltetrahydrofolate + NADP+ <-> 2 H+ + 5,10-Methylenetetrahydrofolate + NADPH in the cytosol. methylenetetrahydrofolate reductase NADPH2 (EC 1.5.1.20), encoded by B837_RS29220 or B837_RS31765. MetaNetX MNXR3645.
- GTP + H2O -> Formamidopyrimidine nucleoside triphosphate in the cytosol. GTP 7, 8-8, 9-Dihydrolase (EC 3.5.4.16), encoded by B837_RS31905. MetaNetX MNXR2834.
- Formamidopyrimidine nucleoside triphosphate + H2O -> 2,5-Diaminopyrimidine nucleoside triphosphate + Formate + H+ in the cytosol. Formamidopyrimidine Nucleoside Triphosphate 7, 8-8, 9-Dihydrolase (EC 3.5.4.16), encoded by B837_RS31905. MetaNetX MNXR85297.
- 2,5-Diaminopyrimidine nucleoside triphosphate -> 2,5-Diamino-6-(5-triphosphoryl-3,4-trihydroxy-2-oxopentyl)- amino-4-oxopyrimidine in the cytosol. GTP 7, 8-8, 9-Dihydrolase (EC 3.5.4.16), encoded by B837_RS31905. MetaNetX MNXR74388.
- 7,8-dihydroneopterin 3-triphosphate(4-) + H2O -> 2,5-Diamino-6-(5-triphosphoryl-3,4-trihydroxy-2-oxopentyl)- amino-4-oxopyrimidine in the cytosol. 2-Amino-4-Hydroxy-6- (Erythro-1, 2, 3-Trihydroxypropyl) Dihydropteridine Triphosphate 7, 8-8, 9-Dihydrolase (EC 3.5.4.16), encoded by B837_RS31905. MetaNetX MNXR74304.

Genes: 1224141.3.2714.peg, 1224141.3.2535_21.peg, 1224141.3.692_22.peg, B837_RS21945, 1224141.3.2785.peg, B837_RS21910, 1224141.3.2062_12.peg, 1224141.3.522_12.peg, 1224141.3.3021_11_19.peg, 1224141.3.2363_7.peg, B837_RS33330, 1224141.3.2832.peg, B837_RS34265, B837_RS25135, B837_RS21880, 1224141.3.2362.peg, 1224141.3.644.peg, B837_RS29220, B837_RS31765, B837_RS33295, B837_RS31905

Subsystem: Folate metabolism